Degradation of aromatic compounds - Allomuricauda ruestringensis
KEGG pathway mrs01220
Organism: Allomuricauda ruestringensis (Prokaryotes > Bacteria > Bacteroidota > Flagellimonas)
Projected from a reference pathway through KEGG orthologs, so not all of it need apply to this organism.
Class: Pathway map

Reactions:
  5-Carboxymethyl-2-hydroxymuconate <=> 5-Carboxy-2-oxohept-3-enedioate (R04379, EC 5.3.3.10). Catalysed by 5-carboxymethyl-2-hydroxymuconate isomerase: Murru_2702.
  epsilon-Caprolactone => 6-Hydroxyhexanoic acid. epsilon-Caprolactone + H2O <=> 6-Hydroxyhexanoic acid (R03751, EC 3.1.1.17). Catalysed by gluconolactonase: Murru_3161.
